A KEGG organism pathway
Organism: Acinetobacter sp. Tol 5 (Prokaryotes > Bacteria > other Gammaproteobacteria > Acinetobacter)
Projected from a reference pathway through KEGG orthologs, so not all of it need apply to this organism.

Reaction sequence 1
1. ADP => dADP. dADP + Thioredoxin disulfide + H2O <=> Thioredoxin + ADP (R02017, EC 1.17.4.1). Catalysed by ribonucleoside-diphosphate reductase alpha chain: nrdA (TOL5_34080); ribonucleoside-diphosphate reductase beta chain: nrdB (TOL5_34100).
2. dADP <=> dATP. ATP + dADP <=> ADP + dATP (R01137, EC 2.7.4.6). Catalysed by nucleoside-diphosphate kinase: ndk (TOL5_36680).
3. New starting compound: GDP => dGDP. dGDP + Thioredoxin disulfide + H2O <=> GDP + Thioredoxin (R02019, EC 1.17.4.1). Catalysed by ribonucleoside-diphosphate reductase alpha chain: nrdA; ribonucleoside-diphosphate reductase beta chain: nrdB.
4. dGDP <=> dGTP. ATP + dGDP <=> ADP + dGTP (R01857, EC 2.7.4.6). Catalysed by nucleoside-diphosphate kinase: ndk.
5. New starting compound: CDP => dCDP. dCDP + Thioredoxin disulfide + H2O <=> Thioredoxin + CDP (R02024, EC 1.17.4.1). Catalysed by ribonucleoside-diphosphate reductase alpha chain: nrdA; ribonucleoside-diphosphate reductase beta chain: nrdB.
6. dCDP <=> dCTP. ATP + dCDP <=> ADP + dCTP (R02326, EC 2.7.4.6). Catalysed by nucleoside-diphosphate kinase: ndk.
7. New starting compound: UDP <=> dUDP. dUDP + Thioredoxin disulfide + H2O <=> Thioredoxin + UDP (R02018, EC 1.17.4.1). Catalysed by ribonucleoside-diphosphate reductase alpha chain: nrdA; ribonucleoside-diphosphate reductase beta chain: nrdB.
8. dUDP <=> dUTP. ATP + dUDP <=> ADP + dUTP (R02331, EC 2.7.4.6). Catalysed by nucleoside-diphosphate kinase: ndk.

Reaction sequence 2
1. UDP <=> dUDP. Reaction R02018 (nrdA, nrdB), as in step 7 of reaction sequence 1.
2. dUDP <=> dUTP. Reaction R02331 (ndk), as in step 8 of reaction sequence 1.
3. dUTP => dUMP. dUTP + H2O <=> dUMP + Diphosphate (R02100, EC 3.6.1.23). Catalysed by dUTP diphosphatase: dut (TOL5_33480).
4. dUMP => dTMP. dUMP + 5,10-Methylenetetrahydrofolate <=> Dihydrofolate + dTMP (R02101, EC 2.1.1.45). Catalysed by thymidylate synthase: thyA (TOL5_06470).
5. dTMP => dTDP. ATP + dTMP <=> ADP + dTDP (R02094, EC 2.7.4.9). Catalysed by dTMP kinase: tmk (TOL5_12180).
6. dTDP <=> dTTP. ATP + dTDP <=> ADP + dTTP (R02093, EC 2.7.4.6). Catalysed by nucleoside-diphosphate kinase: ndk.

Reaction sequence 3
1. IMP => Xanthosine 5'-phosphate. IMP + NAD+ + H2O <=> Xanthosine 5'-phosphate + NADH + H+ (R01130, EC 1.1.1.205). Catalysed by IMP dehydrogenase: guaB (TOL5_01820).
2. Xanthosine 5'-phosphate => GMP. ATP + Xanthosine 5'-phosphate + Ammonia <=> AMP + Diphosphate + GMP (R01230, EC 6.3.5.2). Catalysed by GMP synthase (glutamine-hydrolysing): yfeJ_1 (TOL5_09810), yfeJ_2 (TOL5_17360), guaA_3 (TOL5_41470). Alternatively: ATP + Xanthosine 5'-phosphate + L-Glutamine + H2O <=> AMP + Diphosphate + GMP + L-Glutamate (R01231, EC 6.3.5.2). Catalysed by GMP synthase (glutamine-hydrolysing): yfeJ_1, yfeJ_2, guaA_3.
3. GMP <=> GDP. ATP + GMP <=> ADP + GDP (R00332, EC 2.7.4.8). Catalysed by guanylate kinase: gmk (TOL5_03540).
4. GDP <=> GTP. ATP + GDP <=> ADP + GTP (R00330, EC 2.7.4.6). Catalysed by nucleoside-diphosphate kinase: ndk.

Reaction sequence 4
1. UMP <=> UDP. ATP + UMP <=> ADP + UDP (R00158, EC 2.7.4.22). Catalysed by uridylate kinase: pyrH (TOL5_18510).
2. UDP <=> UTP. ATP + UDP <=> ADP + UTP (R00156, EC 2.7.4.6). Catalysed by nucleoside-diphosphate kinase: ndk.
3. UTP => CTP. ATP + UTP + Ammonia <=> ADP + Orthophosphate + CTP (R00571, EC 6.3.4.2). Catalysed by CTP synthase: pyrG (TOL5_19360). Alternatively: ATP + UTP + L-Glutamine + H2O <=> ADP + Orthophosphate + CTP + L-Glutamate (R00573, EC 6.3.4.2). Catalysed by CTP synthase: pyrG.
4. CTP <=> CDP. ATP + CDP <=> ADP + CTP (R00570, EC 2.7.4.6). Catalysed by nucleoside-diphosphate kinase: ndk.

Reaction sequence 5
1. IMP => N6-(1,2-Dicarboxyethyl)-AMP. GTP + IMP + L-Aspartate <=> GDP + Orthophosphate + N6-(1,2-Dicarboxyethyl)-AMP (R01135, EC 6.3.4.4). Catalysed by adenylosuccinate synthase: purA (TOL5_25400).
2. N6-(1,2-Dicarboxyethyl)-AMP => AMP. N6-(1,2-Dicarboxyethyl)-AMP <=> Fumarate + AMP (R01083, EC 4.3.2.2). Catalysed by adenylosuccinate lyase: purB (TOL5_26030).
3. AMP <=> ADP. ATP + AMP <=> 2 ADP (R00127, EC 2.7.4.3). Catalysed by adenylate kinase: adk (TOL5_11630).
4. ADP <=> ATP. ATP + NDP <=> ADP + Nucleoside triphosphate (R00331, EC 2.7.4.6). Catalysed by nucleoside-diphosphate kinase: ndk.

Reaction sequence 6 (genes listed for only part of it)
1. GMP => Guanosine. GMP + H2O <=> Guanosine + Orthophosphate (R01227, EC 3.1.3.5, 3.1.3.-). Catalysed by 5'/3'-nucleotidase: umpG (TOL5_25910); 5'-nucleotidase / UDP-sugar diphosphatase: ushA (TOL5_42410); GMP/IMP 5'-nucleotidase: yrfG (TOL5_18690).
2. Guanosine <=> Guanine. Reaction R02147. No gene is listed for this step.
3. Guanine => Xanthine. Guanine + H2O <=> Xanthine + Ammonia (R01676, EC 3.5.4.3). Catalysed by guanine deaminase: TOL5_08770, guaD (TOL5_42720).
4. Xanthine => Urate. Reaction R02103 or R02107. No gene is listed for this step.

Further reactions
- IMP => Inosine. IMP + H2O <=> Inosine + Orthophosphate (R01126, EC 3.1.3.5, 3.1.3.-). Catalysed by 5'/3'-nucleotidase: umpG; 5'-nucleotidase / UDP-sugar diphosphatase: ushA; GMP/IMP 5'-nucleotidase: yrfG.
- AMP => Adenosine. AMP + H2O <=> Adenosine + Orthophosphate (R00183, EC 3.1.3.5). Catalysed by 5'/3'-nucleotidase: umpG; 5'-nucleotidase / UDP-sugar diphosphatase: ushA.
- Adenosine => Inosine. Adenosine + H2O <=> Inosine + Ammonia (R01560, EC 3.5.4.4). Catalysed by adenosine deaminase: add_2 (TOL5_39930).
- Adenine <=> AMP. AMP + Diphosphate <=> Adenine + 5-Phospho-alpha-D-ribose 1-diphosphate (R00190, EC 2.4.2.7). Catalysed by adenine phosphoribosyltransferase: apt (TOL5_10960).
- Adenine => Hypoxanthine. Adenine + H2O <=> Hypoxanthine + Ammonia (R01244, EC 3.5.4.2). Catalysed by adenine deaminase: add_1 (TOL5_25600).
- Hypoxanthine => IMP. IMP + Diphosphate <=> Hypoxanthine + 5-Phospho-alpha-D-ribose 1-diphosphate (R01132, EC 2.4.2.8). Catalysed by hypoxanthine phosphoribosyltransferase: hpt (TOL5_42730).
- dGTP => Deoxyguanosine. dGTP + H2O <=> Deoxyguanosine + Triphosphate (R01856, EC 3.1.5.1). Catalysed by dGTPase: dgt_1 (TOL5_15500), dgt_2 (TOL5_40200).
- dGMP => Deoxyguanosine. dGMP + H2O <=> Deoxyguanosine + Orthophosphate (R01968, EC 3.1.3.5). Catalysed by 5'/3'-nucleotidase: umpG; 5'-nucleotidase / UDP-sugar diphosphatase: ushA.
- Guanine => GMP. GMP + Diphosphate <=> Guanine + 5-Phospho-alpha-D-ribose 1-diphosphate (R01229, EC 2.4.2.22, 2.4.2.8). Catalysed by hypoxanthine phosphoribosyltransferase: hpt; xanthine phosphoribosyltransferase: xpt (TOL5_37150).
- dGMP <=> dGDP. ATP + dGMP <=> ADP + dGDP (R02090, EC 2.7.4.8). Catalysed by guanylate kinase: gmk.
- Uracil => UMP. UMP + Diphosphate <=> Uracil + 5-Phospho-alpha-D-ribose 1-diphosphate (R00966, EC 2.4.2.9). Catalysed by uracil phosphoribosyltransferase: upp (TOL5_33910).
- UMP => Uridine. UMP + H2O <=> Uridine + Orthophosphate (R00963, EC 3.1.3.5). Catalysed by 5'/3'-nucleotidase: umpG; 5'-nucleotidase / UDP-sugar diphosphatase: ushA.
- CMP => Cytidine. CMP + H2O <=> Cytidine + Orthophosphate (R00511, EC 3.1.3.5). Catalysed by 5'/3'-nucleotidase: umpG; 5'-nucleotidase / UDP-sugar diphosphatase: ushA.
- CMP <=> CDP. ATP + CMP <=> ADP + CDP (R00512, EC 2.7.4.25). Catalysed by CMP/dCMP kinase: cmk (TOL5_23080).
- dUMP => dUDP. ATP + dUMP <=> ADP + dUDP (R02098, EC 2.7.4.9). Catalysed by dTMP kinase: tmk.
- dUMP => Deoxyuridine. dUMP + H2O <=> Deoxyuridine + Orthophosphate (R02102, EC 3.1.3.5). Catalysed by 5'/3'-nucleotidase: umpG; 5'-nucleotidase / UDP-sugar diphosphatase: ushA.
- dCMP => Deoxycytidine. dCMP + H2O <=> Deoxycytidine + Orthophosphate (R01664, EC 3.1.3.5). Catalysed by 5'/3'-nucleotidase: umpG; 5'-nucleotidase / UDP-sugar diphosphatase: ushA.
- dCMP <=> dCDP. ATP + dCMP <=> ADP + dCDP (R01665, EC 2.7.4.25). Catalysed by CMP/dCMP kinase: cmk.
- dCTP => dUTP. dCTP + H2O <=> dUTP + Ammonia (R02325, EC 3.5.4.13). Catalysed by dCTP deaminase: dcd (TOL5_35900).
- dTMP => Thymidine. dTMP + H2O <=> Thymidine + Orthophosphate (R01569, EC 3.1.3.5). Catalysed by 5'/3'-nucleotidase: umpG; 5'-nucleotidase / UDP-sugar diphosphatase: ushA.
- dTTP => dTMP. dTTP + H2O <=> dTMP + Diphosphate (R11323, EC 3.6.1.9, 3.6.1.-). Catalysed by nucleoside triphosphate diphosphatase: mazG (TOL5_36460); nucleoside triphosphate pyrophosphatase: yhdE (TOL5_10750).
- Xanthine => Xanthosine 5'-phosphate. Xanthosine 5'-phosphate + Diphosphate <=> Xanthine + 5-Phospho-alpha-D-ribose 1-diphosphate (R02142, EC 2.4.2.22, 2.4.2.8). Catalysed by hypoxanthine phosphoribosyltransferase: hpt; xanthine phosphoribosyltransferase: xpt.
- Xanthosine 5'-phosphate => Xanthosine. Xanthosine 5'-phosphate + H2O <=> Xanthosine + Orthophosphate (R02719, EC 3.1.3.5). Catalysed by 5'/3'-nucleotidase: umpG; 5'-nucleotidase / UDP-sugar diphosphatase: ushA.
- ATP => AMP. ATP + H2O <=> AMP + Diphosphate (R00087, EC 3.6.1.9). Catalysed by nucleoside triphosphate diphosphatase: mazG.
- GTP => GMP. GTP + H2O <=> GMP + Diphosphate (R00426, EC 3.6.1.9). Catalysed by nucleoside triphosphate diphosphatase: mazG.
- UTP => UMP. UTP + H2O <=> UMP + Diphosphate (R00662, EC 3.6.1.9, 3.6.1.-). Catalysed by nucleoside triphosphate diphosphatase: mazG; nucleoside triphosphate pyrophosphatase: yhdE.
- CTP => CMP. CTP + H2O <=> CMP + Diphosphate (R00515, EC 3.6.1.9, 3.6.1.-). Catalysed by nucleoside triphosphate diphosphatase: mazG; nucleoside triphosphate pyrophosphatase: yhdE.
- XTP => Xanthosine 5'-phosphate. XTP + H2O <=> Xanthosine 5'-phosphate + Diphosphate (R02720, EC 3.6.1.66). Catalysed by XTP/dITP diphosphohydrolase: rdgB (TOL5_06590).
- dIDP <=> dITP. ATP + dIDP <=> ADP + dITP (R03530, EC 2.7.4.6). Catalysed by nucleoside-diphosphate kinase: ndk.
- dITP => 2'-Deoxyinosine 5'-phosphate. dITP + H2O <=> 2'-Deoxyinosine 5'-phosphate + Diphosphate (R03531, EC 3.6.1.66). Catalysed by XTP/dITP diphosphohydrolase: rdgB.
- 2'-Deoxyinosine 5'-phosphate => Deoxyinosine. 2'-Deoxyinosine 5'-phosphate + H2O <=> Deoxyinosine + Orthophosphate (R12958, EC 3.1.3.5). Catalysed by 5'/3'-nucleotidase: umpG; 5'-nucleotidase / UDP-sugar diphosphatase: ushA.
- IDP <=> ITP. ATP + IDP <=> ADP + ITP (R00722, EC 2.7.4.6). Catalysed by nucleoside-diphosphate kinase: ndk.
- dAMP <=> dADP. ATP + dAMP <=> ADP + dADP (R01547, EC 2.7.4.3). Catalysed by adenylate kinase: adk.
- dAMP => Deoxyadenosine. dAMP + H2O <=> Deoxyadenosine + Orthophosphate (R02088, EC 3.1.3.5). Catalysed by 5'/3'-nucleotidase: umpG; 5'-nucleotidase / UDP-sugar diphosphatase: ushA.
- Deoxyadenosine => Deoxyinosine. Deoxyadenosine + H2O <=> Deoxyinosine + Ammonia (R02556, EC 3.5.4.4). Catalysed by adenosine deaminase: add_2.

This pathway is Nucleotide metabolism - Acinetobacter sp. Tol 5.
KEGG pathway aciz01232
Class: Pathway map

Modules complete in this genome
- Adenine ribonucleotide biosynthesis, IMP => ADP,ATP (M00049)
- Guanine ribonucleotide biosynthesis, IMP => GDP,GTP (M00050)
- Pyrimidine ribonucleotide biosynthesis, UMP => UDP/UTP,CDP/CTP (M00052)
- Deoxyribonucleotide biosynthesis, ADP/GDP/CDP/UDP => dATP/dGTP/dCTP/dUTP (M00053)
- Pyrimidine deoxyribonucleotide biosynthesis, UDP => dTTP (M00938)
